One subsystem of Arnold2014_fum2_Cntl_Loopless_100140 (HAHerrmann/FluxSamplingCol0Fum2), a genome-scale metabolic model of Arabidopsis thaliana: 3 reactions and 10 genes.

1. TP isomerase, EC 5.3.1.1
   Glyceraldehyde 3-phosphate → Dihydroxyacetone phosphate  (cytosol)
   Genes: 2*(TPI or TIM) Closed in the default model.

2. FBP aldolase, EC 4.1.2.13
   Glyceraldehyde 3-phosphate + Dihydroxyacetone phosphate → Fructose 1,6-bisphosphate  (cytosol)
   Genes: 4*(FBA7 or FBA5 or FBA8 or FBA6 or FBA4) Closed in the default model.

3. FBPase_c, EC 3.1.3.11
   Fructose 1,6-bisphosphate + H2O, water → Orthophosphate + Fructose 6-phosphate  (cytosol)
   Genes: 4*(FBP) Closed in the default model.

Genes: 2*, TPI, TIM, 4*, FBA7, FBA5, FBA8, FBA6, FBA4, FBP

Subsystem: sucrose synthesis, gluconeogenesis, glycolysis